Carotenoid biosynthesis in Pleurocapsa sp. PCC 7327
Subsystem of Path2Models BMID000000142719, a genome-scale metabolic model of Pleurocapsa sp. PCC 7327. It holds 26 reactions and 10 genes.
The model assigns no subsystems; reactions are grouped by the KEGG pathway of their KEGG reaction, so a group may be only a fragment of its pathway. Arrows are two-way because the pipeline did not curate directions.

- Isorenieratene ⇌ beta-Isorenieratene in the intracellular. R07858, encoded by Ple7327_2440.
- all-trans-beta-carotene ⇌ beta-Isorenieratene in the intracellular. R07857, encoded by Ple7327_2440.
- (2'S)-Deoxymyxol 2'-(2,4-di-O-methyl-alpha-L-fucoside) ⇌ myxol-2'-dimethyl-fucoside in the intracellular. R07554 (EC 1.14.13.-), encoded by Ple7327_3175.
- (2'S)-Deoxymyxol 2'-alpha-L-fucoside ⇌ myxol-2' fucoside in the intracellular. R07556 (EC 1.14.13.-), encoded by Ple7327_3175.
- canthaxanthin ⇌ echinenone in the intracellular. R07563, encoded by Ple7327_2270.
- all-trans-beta-carotene ⇌ echinenone in the intracellular. R05345, encoded by Ple7327_2270.
- H2O + 3'-hydroxyechinenone + NAD(+) ⇌ H(+) + NADH(2-) + echinenone + dioxygen in the intracellular. echinenone,NADH:oxygen 3'-oxidoreductase (EC 1.14.13.129), encoded by Ple7327_3175.
- beta-cryptoxanthin + H2O + NAD(+) ⇌ H(+) + NADH(2-) + dioxygen + all-trans-beta-carotene in the intracellular. beta-carotene,NADH:oxygen 3-oxidoreductase (EC 1.14.13.129), encoded by Ple7327_3175.
- all-trans-beta-carotene ⇌ gamma-carotene in the intracellular. carotenoid beta-end group lyase (decyclizing) (EC 5.5.1.19), encoded by Ple7327_0794 or Ple7327_3427.
- gamma-carotene ⇌ Chlorobactene in the intracellular. R07541, encoded by Ple7327_2440.
- lycopene ⇌ gamma-carotene in the intracellular. carotenoid beta-end group lyase (decyclizing) (EC 5.5.1.19), encoded by Ple7327_0794 or Ple7327_3427.
- H2O + zeaxanthin + NAD(+) ⇌ H(+) + NADH(2-) + beta-cryptoxanthin + dioxygen in the intracellular. beta-cryptoxanthin,NADH:oxygen 3'-oxidoreductase (EC 1.14.13.129), encoded by Ple7327_3175.
- H2O + NAD(+) + zeinoxanthin ⇌ H(+) + NADH(2-) + alpha-carotene + dioxygen in the intracellular. alpha-carotene,NADH:oxygen 3-oxidoreductase (EC 1.14.13.129), encoded by Ple7327_3175.
- 2 H2O + lycopene + an oxidized electron acceptor ⇌ AH2 + dioxygen + neurosporene in the intracellular. Neurosporene, hydrogen-donor:oxygen oxidoreductase (EC 1.3.5.6, 1.3.99.26, 1.3.99.30, 1.3.99.31), encoded by Ple7327_2403.
- 2 H2O + an oxidized electron acceptor + neurosporene ⇌ all-trans-zeta-carotene + AH2 + dioxygen in the intracellular. zeta-Carotene, hydrogen-donor:oxygen oxidoreductase (EC 1.3.5.6, 1.3.99.26, 1.3.99.28, 1.3.99.30, 1.3.99.31), encoded by Ple7327_2403.
- all-trans-zeta-carotene + AH2 ⇌ all-trans-phytofluene + an oxidized electron acceptor in the intracellular. 15-cis-phytoene:acceptor oxidoreductase (EC 1.3.5.5, 1.3.99.-, 1.3.99.28, 1.3.99.29, 1.3.99.30, 1.3.99.31), encoded by Ple7327_0167.
- all-trans-phytofluene + AH2 ⇌ all-trans-phytoene + an oxidized electron acceptor in the intracellular. 15-cis-phytoene:plastoquinone oxidoreductase (EC 1.3.5.5), encoded by Ple7327_0167.
- diphosphate(3-) + all-trans-phytoene ⇌ (1R,2R,3R)-prephytoene diphosphate in the intracellular. prephytoene diphosphate:geranylgeranyl-diphosphate geranylgeranyltransferase (EC 2.5.1.32, 2.5.1.99), encoded by Ple7327_0168.
- diphosphate(3-) + 15-cis-phytoene ⇌ (1R,2R,3R)-prephytoene diphosphate in the intracellular. prephytoene diphosphate:geranylgeranyl-diphosphate geranylgeranyltransferase (EC 2.5.1.32), encoded by Ple7327_0168.
- 2 Geranylgeranyl diphosphate ⇌ diphosphate(3-) + (1R,2R,3R)-prephytoene diphosphate in the intracellular. Geranylgeranyl-diphosphate:geranylgeranyl-diphosphate geranylgeranyltransferase (EC 2.5.1.32, 2.5.1.99), encoded by Ple7327_0168.
- 2 Farnesyl diphosphate ⇌ diphosphate(3-) + presqualene diphosphate in the intracellular. farnesyl-diphosphate:farnesyl-diphosphate farnesyltransferase (EC 2.5.1.-, 2.5.1.103, 2.5.1.21, 2.5.1.96), encoded by Ple7327_0752.
- a quinone + 9,9'-di-cis-zeta-carotene ⇌ a quinol + 7,9,9'-tri-cis-neurosporene in the intracellular. 9,9'-dicis-zeta-carotene:quinone oxidoreductase (EC 1.3.5.6), encoded by Ple7327_2403.
- a quinone + 7,9,9'-tri-cis-neurosporene ⇌ 7,7',9,9'-tetra-cis-lycopene + a quinol in the intracellular. 7,9,9'-tricis-neurosporene:quinone oxidoreductase (EC 1.3.5.6), encoded by Ple7327_2403.
- lycopene ⇌ 7,7',9,9'-tetra-cis-lycopene in the intracellular. 7,9,7',9'-tetracis-lycopene cis-trans-isomerase (EC 5.2.1.13), encoded by Ple7327_2552.
- 15-cis-phytoene + Plastoquinone ⇌ 15,9'-di-cis-phytofluene + Plastoquinol in the intracellular. 15-cis-phytoene:plastoquinone oxidoreductase (EC 1.3.5.5), encoded by Ple7327_0167.
- 9,9',15-tri-cis-zeta-carotene + Plastoquinol ⇌ 15,9'-di-cis-phytofluene + Plastoquinone in the intracellular. 15,9'-dicis-phytofluene:plastoquinone oxidoreductase (EC 1.3.5.5), encoded by Ple7327_0167.

Genes: Ple7327_2440, Ple7327_3175, Ple7327_2270, Ple7327_2403, Ple7327_0167, Ple7327_0794, Ple7327_3427, Ple7327_0168, Ple7327_2552, Ple7327_0752